Glycerophospholipid metabolism in an organism or community that the file does not name
Subsystem of reannotated_base_v3 (JBEI/OMG), a genome-scale metabolic model of an organism or community that the file does not name. It holds 8 reactions and 8 genes.
The model file names no subsystems; reactions are grouped by the subsystem or pathway that their identifiers have in BiGG, VMH, KEGG or MetaCyc, so a group may be only a fragment of its pathway.

- Aminoethanol ⇌ NH3 + Acetaldehyde in the cytosol. ethanolamine ammonia-lyase (acetaldehyde-forming) (EC 4.3.1.7), encoded by Pd630_LPD02725 or Pd630_LPD02726 or (Pd630_LPD07934 or Pd630_LPD01296). Rhea 15316; KEGG R00749.
- H2O + Lecithin ⇌ Phosphocholine + 1,2-Diacyl-sn-glycerol in the cytosol. Phospholipase C (EC 3.1.4.3), no gene assigned. Rhea 10607; KEGG R01312.
- FAD + Glycerol-3-phosphate ⇌ Glycerone-phosphate + FADH2 in the cytosol. RXN-6841.m (EC 1.1.5.3, 1.1.99.5), encoded by Pd630_LPD110880 or Pd630_LPD03382. Rhea 31286; KEGG R00848.
- NAD + Glycerol-3-phosphate ⇌ NADH + H+ + Glycerone-phosphate in the cytosol. NAD-dependent glycerol-3-phosphate dehydrogenase (EC 1.1.1.8, 1.1.1.94), encoded by (Pd630_LPD0323082 or Pd630_LPD03173) or (Pd630_LPD03173 or Pd630_LPD0323082). Rhea 11095; KEGG R00842.
- CTP + 1,2-diacyl-sn-glycerol 3-phosphate ⇌ PPi + CDP-diacylglycerol in the cytosol. CTP:phosphatidate cytidyltransferase (EC 2.7.7.41), no gene assigned. Rhea 16232; KEGG R01799.
- Glycerol-3-phosphate + CDP-diacylglycerol ⇌ CMP + Phosphatidylglycerophosphate in the cytosol. CDP-diacylglycerol:sn-glycerol-3-phosphate 3-phosphatidyltransferase (EC 2.7.8.5), no gene assigned. Rhea 12596; KEGG R01801.
- H2O + Phosphatidylglycerophosphate ⇌ Phosphate + Phosphatidylglycerol in the cytosol. Phosphatidylglycerophosphate phosphohydrolase (EC 3.1.3.27), no gene assigned. Rhea 33754; KEGG R02029.
- ps_BS ⇌ CO2 + Phosphatidylethanolamine in the cytosol. Phsophatidyl-L-serine carboxy-lyase (EC 4.1.1.65), no gene assigned. Rhea 20831; KEGG R02055.

Genes: Pd630_LPD02725, Pd630_LPD02726, Pd630_LPD07934, Pd630_LPD01296, Pd630_LPD110880, Pd630_LPD03382, Pd630_LPD0323082, Pd630_LPD03173